Butanoate metabolism in Streptococcus pneumoniae (strain ATCC BAA-255 / R6)
Subsystem of Path2Models BMID000000140307, a genome-scale metabolic model of Streptococcus pneumoniae (strain ATCC BAA-255 / R6). It holds 11 reactions and 18 genes.
The model assigns no subsystems; reactions are grouped by the KEGG pathway of their KEGG reaction, so a group may be only a fragment of its pathway. Arrows are two-way because the pipeline did not curate directions.

- H(+) + NADH(2-) + butanoyl-CoA <-> butanal + CoA + NAD(+) in the intracellular. butanal:NAD+ oxidoreductase (CoA-acylating) (EC 1.2.1.10, 1.2.1.57), encoded by spr1837.
- H(+) + NADH(2-) + butanal <-> butan-1-ol + NAD(+) in the intracellular. R03544 (EC 1.1.1.-), encoded by spr0961.
- H(+) + butanal + NADPH <-> butan-1-ol + NADP(+) in the intracellular. R03545 (EC 1.1.1.-), encoded by spr0961.
- H(+) + butanoyl-CoA + NADPH <-> butanal + CoA + NADP(+) in the intracellular. butanal:NADP+ oxidoreductase (CoA-acylating) (EC 1.2.1.10, 1.2.1.57), encoded by MetaCyc_GJC8_1888_MONOMER.
- H2O + crotonoyl-CoA(4-) <-> (S)-3-hydroxybutanoyl-CoA(4-) in the intracellular. (S)-3-Hydroxybutanoyl-CoA hydro-lyase (EC 4.2.1.-, 4.2.1.116, 4.2.1.17, 4.2.1.55), no gene assigned.
- H(+) + CoA + (3S)-3-hydroxy-3-methylglutaryl-CoA(5-) <-> acetoacetyl-CoA(4-) + H2O + acetyl-CoA(4-) in the intracellular. acetyl-CoA:acetoacetyl-CoA C-acetyltransferase (thioester-hydrolysing, carboxymethyl-forming) (EC 2.3.3.10, 4.1.3.5), encoded by spr1571.
- CoA + pyruvate <-> acetyl-CoA(4-) + formate in the intracellular. Acetyl-CoA:formate C-acetyltransferase (EC 1.97.1.4, 2.3.1.54), encoded by spr0232 or spr0415 or spr1048 or spr1049 or spr1050 or spr1051 or MetaCyc_GJC8_239_MONOMER or MetaCyc_GJC8_423_MONOMER.
- H(+) + CO(2) + reduced ferredoxin + acetyl-CoA(4-) <-> CoA + oxidized ferredoxin + pyruvate in the intracellular. pyruvate:ferredoxin 2-oxidoreductase (CoA-acetylating) (EC 1.2.7.-, 1.2.7.1), encoded by spr0232 or spr0415 or spr1048 or spr1049 or spr1050 or spr1051.
- H(+) + 2 pyruvate <-> CO(2) + 2-acetyllactate in the intracellular. pyruvate:pyruvate acetaldehydetransferase (decarboxylating) (EC 2.2.1.6, 4.1.3.18), encoded by spr0401 or spr0402 or MetaCyc_GJC8_409_MONOMER or MetaCyc_GJC8_410_MONOMER.
- H(+) + 2-acetyllactate <-> CO(2) + (R)-acetoin in the intracellular. 2-Acetolactate carboxy-lyase (EC 4.1.1.5), encoded by spr1249 or MetaCyc_GJC8_1262_MONOMER.
- acetoacetate + acetyl-CoA(4-) <-> (3S)-3-hydroxy-3-methylglutaryl-CoA(5-) in the intracellular. (S)-3-hydroxy-3-methylglutaryl-CoA acetoacetate-lyase (acetyl-CoA-forming) (EC 4.1.3.4), no gene assigned.

Genes: spr1571, spr0401, spr0402, MetaCyc_GJC8_409_MONOMER, MetaCyc_GJC8_410_MONOMER, spr0232, spr0415, spr1048, spr1049, spr1050, spr1051, MetaCyc_GJC8_239_MONOMER, MetaCyc_GJC8_423_MONOMER, spr1837, spr0961, spr1249, MetaCyc_GJC8_1262_MONOMER, MetaCyc_GJC8_1888_MONOMER